One subsystem of AGORA2 Acinetobacter baumannii OIFC065, a genome-scale metabolic model of Acinetobacter baumannii OIFC065, version 2.01: 9 reactions and 8 genes.

- Fe2+ + Protoporphyrin -> 2 H+ + Protoheme in the cytosol. Ferrochelatase, Cytosol, encoded by ACIN5065_RS19630. MetaNetX MNXR70157.
- Farnesyl diphosphate + H2O + Protoheme -> Heme O + Diphosphate in the cytosol. Heme O synthase (EC 2.5.1.-), encoded by ACIN5065_RS20750. MetaNetX MNXR83103.
- L-Glutamate 1-semialdehyde <-> 5-Amino-4-oxopentanoate in the cytosol. glutamate-1-semialdehyde aminotransferase (EC 5.4.3.8), encoded by ACIN5065_RS14365. MetaNetX MNXR2422.
- 2 5-Amino-4-oxopentanoate -> 2 H2O + H+ + Porphobilinogen in the cytosol. Porphobilinogen Synthase (EC 4.2.1.24), encoded by ACIN5065_RS15035. Rhea 24067; KEGG R00036; MetaNetX MNXR103095.
- H2O + 4 Porphobilinogen -> Hydroxymethylbilane + 4 Ammonium in the cytosol. Hydroxymethylbilane Synthase (EC 2.5.1.61, 4.3.1.8), encoded by ACIN5065_RS07370. Rhea 13188; KEGG R00084; MetaNetX MNXR100658.
- Hydroxymethylbilane -> H2O + Uroporphyrinogen III in the cytosol. Uroporphyrinogen-Iii Synthase (EC 4.2.1.75), encoded by ACIN5065_RS07365. KEGG R03165; MetaNetX MNXR105139.
- 4 H+ + Uroporphyrinogen III -> 4 CO2 + Coproporphyrinogen III in the cytosol. Uroporphyrinogen Decarboxylase (Uroporphyrinogen Iii) (EC 4.1.1.37), encoded by ACIN5065_RS14000. KEGG R03197; MetaNetX MNXR105140.
- Coproporphyrinogen III + 2 H+ + O2 -> 2 CO2 + 2 H2O + Protoporphyrinogen IX in the cytosol. Coproporphyrinogen Oxidase (O2 Required) (EC 1.3.3.3), encoded by ACIN5065_RS09545. Rhea 18260; KEGG R03220; MetaNetX MNXR96880.
- UroporphyrinogenI + 4 H+ -> 4 CO2 + Coproporphyrinogen I in the cytosol. uroporphyrinogen decarboxylase (uroporphyrinogen I) (EC 4.1.1.37), encoded by ACIN5065_RS14000. MetaNetX MNXR5289.

Subsystem: Heme synthesis